GCF_000203855.3_ASM20385v3_genomic (zimmmermann-kogadeeva-group/GEMsembler): cis-genanyl-CoA degradation
Organism: an organism or community that the file does not name
3 reactions.

reaction | equation | compartment | EC | gene rule | PMID
rxn00175_c0: Acetate:CoA ligase (AMP-forming) | ATP + CoA + Acetate → PPi + H+ + AMP + Acetyl-CoA | cytosol | 6.2.1.1 | - | -
rxn00226_c0: ATP:acetate adenylyltransferase | ATP + Acetate → PPi + Acetyl adenylate | cytosol | 6.2.1.1 | - | -
rxn00176_c0: acetyl adenylate:CoA acetyltransferase | CoA + Acetyl adenylate → H+ + AMP + Acetyl-CoA | cytosol | 6.2.1.1 | - | -